SRR9220528.asm1 (Gibbons-Lab/2021_microbiome_course_data): Transport (part 2 of 2)
Organism: an organism or community that the file does not name
194 reactions and 175 genes.
The model file names no subsystems; reactions are grouped by the subsystem or pathway that their identifiers have in BiGG, VMH, KEGG or MetaCyc, so a group may be only a fragment of its pathway.

103. Maltohexaose transport via ABC system
   ATP [cytosol] + H2O [cytosol] + Maltohexaose [extracellular space] → ADP [cytosol] + H+ [cytosol] + Maltohexaose [cytosol] + Phosphate [cytosol]
   Genes: k141_0_270 and k141_31_17 and k141_31_18 and k141_31_19
   MetaNetX MNXR101353

104. Maltotriose transport via ABC system, EC 3.6.3
   ATP [cytosol] + H2O [cytosol] + Maltotriose [extracellular space] → ADP [cytosol] + H+ [cytosol] + Maltotriose [cytosol] + Phosphate [cytosol]
   Genes: k141_31_17 or (k141_0_270 and k141_31_17 and k141_31_18 and k141_31_19)
   MetaNetX MNXR101358

105. Maltose transport via ABC system, EC 3.6.3.19
   ATP [cytosol] + H2O [cytosol] + Maltose [extracellular space] → ADP [cytosol] + H+ [cytosol] + Maltose [cytosol] + Phosphate [cytosol]
   Genes: k141_0_270 or k141_31_17 or k141_34_54 or (k141_17_28 and k141_31_19) or (k141_31_18 and k141_34_54) or (k141_0_270 and k141_11_264 and k141_34_55) or (k141_31_17 and k141_31_18 and k141_31_19)
   Rhea 22132, 22133; MetaNetX MNXR101362

106. Maltose transport via PEP:Pyr PTS
   Maltose [extracellular space] + Phosphoenolpyruvate [cytosol] → Maltose 6'-phosphate [cytosol] + Pyruvate [cytosol]
   Genes: (k141_8_51 and k141_8_52) or (k141_54_123 and k141_8_51 and k141_8_52)
   MetaNetX MNXR101363

107. Malate HNa lactate antiporter
   2 H+ [extracellular space] + L-Lactate [cytosol] + L-Malate [extracellular space] + Sodium [cytosol] → 2 H+ [cytosol] + L-Lactate [extracellular space] + L-Malate [cytosol] + Sodium [extracellular space]
   Genes: k141_11_281
   MetaNetX MNXR101369

108. L malate reversible transport via proton symport
   H+ [extracellular space] + L-Malate [extracellular space] → H+ [cytosol] + L-Malate [cytosol]
   Genes: k141_3_58
   MetaNetX MNXR101372

109. Namalate symporter
   L-Malate [extracellular space] + Sodium [extracellular space] → L-Malate [cytosol] + Sodium [cytosol]
   Genes: k141_3_58
   MetaNetX MNXR101368

110. Na+/malate symporter
   L-Malate [extracellular space] + Sodium [extracellular space] → L-Malate [periplasm] + Sodium [periplasm]
   MetaNetX MNXR101368

111. D-mannose transport via PEP:Pyr PTS
   D-Mannose [extracellular space] + Phosphoenolpyruvate [cytosol] → D-Mannose 6-phosphate [cytosol] + Pyruvate [cytosol]
   Genes: k141_11_22 or k141_16_29 or (k141_3_19 and k141_54_121) or (k141_0_257 and k141_0_258 and k141_0_259) or (k141_0_257 and k141_0_258 and k141_11_225) or (k141_0_257 and k141_0_258 and k141_16_28) or (k141_0_258 and k141_16_29 and k141_16_31) or (k141_11_22 and k141_8_51 and k141_8_52) or (k141_16_29 and k141_8_51 and k141_8_52) or (k141_16_30 and k141_8_51 and k141_8_52) or (k141_16_31 and k141_8_51 and k141_8_52) or (k141_43_36 and k141_54_123 and k141_8_51 and k141_8_52)
   MetaNetX MNXR101401

112. L-Methionine S-oxide transport via ABC system
   ATP [cytosol] + H2O [cytosol] + L-Methionine Sulfoxide [extracellular space] → ADP [cytosol] + H+ [cytosol] + L-Methionine Sulfoxide [cytosol] + Phosphate [cytosol]
   Genes: (k141_11_204 and k141_11_205) or (k141_11_204 and k141_11_279)

113. L-Methionine R-oxide transport via ABC system
   ATP [cytosol] + H2O [cytosol] + L-methionine-R-sulfoxide [extracellular space] → ADP [cytosol] + H+ [cytosol] + L-methionine-R-sulfoxide [cytosol] + Phosphate [cytosol]
   Genes: (k141_11_204 and k141_11_205) or (k141_11_204 and k141_11_279)

114. L methionine R oxide transport via ABC system
   ATP [cytosol] + H2O [cytosol] + L methionine R oxide [extracellular space] → ADP [cytosol] + H+ [cytosol] + L methionine R oxide [cytosol] + Phosphate [cytosol]
   Genes: (k141_54_17 and k141_8_32) or (k141_11_203 and k141_11_204 and k141_11_205)
   MetaNetX MNXR101487

115. L methionine S oxide transport via ABC system
   ATP [cytosol] + H2O [cytosol] + L Methionine S oxide [extracellular space] → ADP [cytosol] + H+ [cytosol] + L Methionine S oxide [cytosol] + Phosphate [cytosol]
   Genes: (k141_54_17 and k141_8_32) or (k141_11_203 and k141_11_204 and k141_11_205)
   MetaNetX MNXR101482

116. L-methionine transport via ABC system
   ATP [cytosol] + H2O [cytosol] + L-Methionine [extracellular space] → ADP [cytosol] + H+ [cytosol] + L-Methionine [cytosol] + Phosphate [cytosol]
   Genes: k141_19_2 or k141_34_12 or k141_34_13 or k141_54_17 or k141_61_19 or k141_8_32 or (k141_11_205 and k141_61_19) or (k141_11_277 and k141_11_278) or (k141_11_279 and k141_61_19) or (k141_54_17 and k141_8_32) or (k141_61_19 and k141_61_73) or (k141_11_203 and k141_11_204 and k141_11_205) or (k141_11_204 and k141_11_205 and k141_11_277) or (k141_11_204 and k141_11_277 and k141_11_279) or (k141_11_205 and k141_11_277 and k141_61_19) or (k141_11_277 and k141_11_278 and k141_11_279) or (k141_11_277 and k141_11_279 and k141_61_19)
   Rhea 29779, 29780; MetaNetX MNXR101489

117. D-Mannitol 1-phosphate transport (transport mechanism unknown - evidence from biolog data)
   D-Mannitol 1-phosphate [extracellular space] ⇌ D-Mannitol 1-phosphate [cytosol]

118. Mannitol transport via PEP:Pyr PTS
   D-Mannitol [extracellular space] + Phosphoenolpyruvate [cytosol] → D-Mannitol 1-phosphate [cytosol] + Pyruvate [cytosol]
   Genes: (k141_8_51 and k141_8_52) or (k141_54_122 and k141_8_51 and k141_8_52)
   MetaNetX MNXR101677

119. Molybdate transport via ABC system, EC 3.6.3.29
   ATP [cytosol] + H2O [cytosol] + Molybdate [extracellular space] → ADP [cytosol] + H+ [cytosol] + Molybdate [cytosol] + Phosphate [cytosol]
   Genes: k141_11_236 or k141_13_19
   Rhea 22020, 22021; MetaNetX MNXR101689

120. Potassium/sodium symport system (periplasm)
   Potassium [periplasm] + Sodium [periplasm] → Potassium [cytosol] + Sodium [cytosol]
   Genes: k141_3_91

121. Potassium transport via uniport (facilitated diffusion)
   Potassium [extracellular space] ⇌ Potassium [cytosol]
   Genes: k141_16_115
   Rhea 29463, 29464; MetaNetX MNXR100950

122. Ammonium transport out via K+ antiport
   Potassium [cytosol] + Ammonium [extracellular space] → Potassium [extracellular space] + Ammonium [cytosol]
   Genes: k141_11_286
   MetaNetX MNXR101952

123. Potassium ABC transporter, EC 3.6.3.10, 3.6.3.12
   ATP [cytosol] + H2O [cytosol] + Potassium [extracellular space] → ADP [cytosol] + H+ [cytosol] + Potassium [cytosol] + Phosphate [cytosol]
   Genes: k141_14_39 or k141_14_40 or k141_14_41 or (k141_14_39 and k141_14_40 and k141_14_41)
   Rhea 16777, 16778; MetaNetX MNXR100657

124. Sodium proton antiporter (H:NA is 2)
   2 H+ [extracellular space] + Sodium [cytosol] → 2 H+ [cytosol] + Sodium [extracellular space]
   Genes: (k141_0_214 and k141_7_7) or (k141_11_281 and k141_7_7)
   Rhea 29251, 29252; MetaNetX MNXR101915

125. Ammonia ireversible transport (periplasm)
   H+ [periplasm] + Ammonium [periplasm] → H+ [cytosol] + Ammonium [cytosol]
   Genes: k141_11_286
   MetaNetX MNXR101953

126. Nickel transport via ABC system, EC 3.6.3.24
   ATP [cytosol] + H2O [cytosol] + Nickel [extracellular space] → ADP [cytosol] + H+ [cytosol] + Nickel [cytosol] + Phosphate [cytosol]
   Genes: k141_11_277 or k141_54_69
   Rhea 15557, 15558; MetaNetX MNXR101959

127. Nitrite transport in via proton symport, reversible
   H+ [extracellular space] + Nitrite [extracellular space] → H+ [cytosol] + Nitrite [cytosol]
   Genes: k141_11_248
   MetaNetX MNXR101984

128. OXAt_1
   Oxalate [extracellular space] ⇌ Oxalate [cytosol]

129. L phenylalanine reversible transport via proton symport
   H+ [extracellular space] + L-Phenylalanine [extracellular space] → H+ [cytosol] + L-Phenylalanine [cytosol]
   Genes: k141_54_18
   Rhea 28923, 28924; MetaNetX MNXR102635

130. Phosphate transport via ABC system, EC 3.6.3.27
   ATP [cytosol] + H2O [cytosol] + Phosphate [extracellular space] → ADP [cytosol] + H+ [cytosol] + 2 Phosphate [cytosol]
   Genes: k141_3_154 or k141_3_155 or k141_3_156 or k141_3_158 or (k141_3_156 and k141_3_158) or (k141_3_155 and k141_3_156 and k141_3_158) or (k141_14_131 and k141_3_155 and k141_3_156 and k141_3_158) or (k141_3_154 and k141_3_155 and k141_3_156 and k141_3_158) or (k141_14_131 and k141_3_155 and k141_3_156 and k141_3_157 and k141_3_158)
   Rhea 24440, 24441; MetaNetX MNXR102870

131. Propanoyl phosphate transport (transport mechanism unknown - evidence from biolog data)
   Propanoyl phosphate [extracellular space] ⇌ Propanoyl phosphate [cytosol]

132. Diphosphate transport in via ABC system
   ATP [cytosol] + H2O [cytosol] + Diphosphate [extracellular space] → ADP [cytosol] + H+ [cytosol] + Phosphate [cytosol] + Diphosphate [cytosol]
   Genes: k141_14_131 and k141_3_155 and k141_3_156 and k141_3_157 and k141_3_158
   MetaNetX MNXR103111

133. Tripeptide Opp3 transport
   ATP [cytosol] + H2O [cytosol] + Proline-histidine-glutamine tripeptide [extracellular space] → ADP [cytosol] + H+ [cytosol] + Phosphate [cytosol] + Proline-histidine-glutamine tripeptide [cytosol]
   Genes: k141_0_289 and k141_0_290 and k141_0_291 and k141_0_292 and k141_0_294

134. L-proline transport via ABC system
   ATP [cytosol] + H2O [cytosol] + L-Proline [extracellular space] → ADP [cytosol] + H+ [cytosol] + Phosphate [cytosol] + L-Proline [cytosol]
   Genes: k141_19_2 or k141_34_12 or k141_34_13 or k141_54_17 or k141_8_32 or (k141_11_121 and k141_11_122) or (k141_43_156 and k141_43_157)
   Rhea 29815, 29816; MetaNetX MNXR103210

135. Putrescine transport via ABC system, EC 3.6.3.31
   ATP [cytosol] + H2O [cytosol] + Putrescine [extracellular space] → ADP [cytosol] + H+ [cytosol] + Phosphate [cytosol] + Putrescine [cytosol]
   Genes: k141_11_262 or k141_32_14 or (k141_32_12 and k141_32_14) or (k141_17_29 and k141_32_11 and k141_32_14) or (k141_32_11 and k141_32_12 and k141_32_13 and k141_32_14)
   Rhea 29995, 29996; MetaNetX MNXR103338

136. Agmatine/putrescine antiporter (periplasm)
   Agmatine [periplasm] + Putrescine [cytosol] ⇌ Agmatine [cytosol] + Putrescine [periplasm]
   Genes: k141_34_71 or k141_54_18
   MetaNetX MNXR95553

137. Raffinose transport in via proton symport
   H+ [extracellular space] + Raffinose [extracellular space] → H+ [cytosol] + Raffinose [cytosol]
   MetaNetX MNXR103416

138. Riboflavin transport in via proton symport
   H+ [extracellular space] + Riboflavin C17H20N4O6 [extracellular space] → H+ [cytosol] + Riboflavin C17H20N4O6 [cytosol]
   Genes: k141_43_74 or (k141_43_74 and k141_54_85 and k141_54_86 and k141_54_87)
   MetaNetX MNXR104030

139. L-rhamnose transport (ATP-dependent)
   ATP [cytosol] + H2O [cytosol] + L-Rhamnose [extracellular space] → ADP [cytosol] + H+ [cytosol] + Phosphate [cytosol] + L-Rhamnose [cytosol]
   Genes: k141_0_289 and k141_0_291 and k141_54_71
   MetaNetX MNXR104040

140. Salicin transport via PEP:Pyr PTS
   Phosphoenolpyruvate [cytosol] + Salicin [extracellular space] → Pyruvate [cytosol] + Salicin 6-phosphate [cytosol]
   Genes: (k141_11_295 and k141_8_51) or (k141_8_51 and k141_8_52) or (k141_11_246 and k141_8_51 and k141_8_52)
   MetaNetX MNXR104266

141. SALCt
   Salicylate [extracellular space] ⇌ Salicylate [cytosol]

142. Tripeptide transport
   ATP [cytosol] + H2O [cytosol] + Serine-glutamine-glycine tripeptide [extracellular space] → ADP [cytosol] + H+ [cytosol] + Phosphate [cytosol] + Serine-glutamine-glycine tripeptide [cytosol]
   Genes: k141_42_5 or (k141_0_289 and k141_0_290 and k141_0_291 and k141_0_292 and k141_0_294)

143. L-serine transport via ABC system (periplasm)
   ATP [cytosol] + H2O [cytosol] + L-Serine [periplasm] → ADP [cytosol] + H+ [cytosol] + Phosphate [cytosol] + L-Serine [cytosol]
   Genes: k141_3_79 and k141_60_16
   MetaNetX MNXR104351

144. L serine reversible transport via proton symport
   H+ [extracellular space] + L-Serine [extracellular space] → H+ [cytosol] + L-Serine [cytosol]
   Genes: k141_34_71 or k141_54_18
   Rhea 28887, 28888; MetaNetX MNXR104352

145. Siderophore Mediated Iron Acquisition: Staphyloferrin A transport via ABC
   ATP [cytosol] + H2O [cytosol] + Iron bound extracellular staphyloferrin B [extracellular space] → ADP [cytosol] + Fe2+ [cytosol] + H+ [cytosol] + Phosphate [cytosol] + Staphyloferrin B [cytosol]
   Genes: k141_0_88 and k141_0_89 and k141_0_90

146. STFRNBt
   Staphyloferrin B [cytosol] → Staphyloferrin B [extracellular space]
   Genes: k141_34_18

147. Siderophore Mediated Iron Acquisition: Staphyloferrin B transport via ABC
   ATP [cytosol] + H2O [cytosol] + Iron bound extracellular staphyloferrin A [extracellular space] → ADP [cytosol] + Fe2+ [cytosol] + H+ [cytosol] + Phosphate [cytosol] + Staphyloferrin A [cytosol]
   Genes: k141_0_88 and k141_0_89 and k141_0_90 and k141_54_53

148. Siderophore Mediated Iron Acquisition: Staphyloferrin A export
   ATP [cytosol] + H2O [cytosol] + Staphyloferrin A [cytosol] → ADP [cytosol] + H+ [cytosol] + Phosphate [cytosol] + Staphyloferrin A [extracellular space]
   Genes: k141_0_88 and k141_0_89 and k141_0_90

149. Sulfate transport in via proton symport
   H+ [extracellular space] + Sulfate [extracellular space] → H+ [cytosol] + Sulfate [cytosol]
   Genes: k141_16_21
   Rhea 28574, 28575; MetaNetX MNXR104466

150. Spermidine transport via ABC system, EC 3.6.3.31
   ATP [cytosol] + H2O [cytosol] + Spermidine [extracellular space] → ADP [cytosol] + H+ [cytosol] + Phosphate [cytosol] + Spermidine [cytosol]
   Genes: k141_32_12 or k141_32_14 or (k141_32_12 and k141_32_14) or (k141_17_29 and k141_32_11 and k141_32_14) or (k141_32_11 and k141_32_12 and k141_32_13 and k141_32_14)
   Rhea 29999, 30000; MetaNetX MNXR104494

151. Sucrose ABC transporter (periplasm)
   ATP [cytosol] + H2O [cytosol] + Sucrose [periplasm] → ADP [cytosol] + H+ [cytosol] + Phosphate [cytosol] + Sucrose [cytosol]
   Genes: k141_0_270 and k141_34_54
   MetaNetX MNXR104639

152. Sucrose transport via PEP:Pyr PTS
   Phosphoenolpyruvate [cytosol] + Sucrose [extracellular space] → Pyruvate [cytosol] + Sucrose 6-phosphate [cytosol]
   Genes: k141_54_28 or (k141_8_51 and k141_8_52) or (k141_11_295 and k141_8_51 and k141_8_52) or (k141_43_85 and k141_8_51 and k141_8_52)
   MetaNetX MNXR104643

153. Sulfate transport via ABC system, EC 3.6.3.25
   ATP [cytosol] + H2O [cytosol] + Sulfate [extracellular space] → ADP [cytosol] + H+ [cytosol] + Phosphate [cytosol] + Sulfate [cytosol]
   Genes: k141_11_262 or k141_13_19 or k141_54_86 or (k141_16_2 and k141_34_54 and k141_3_155)
   Rhea 10192, 10193; MetaNetX MNXR104655

154. Sulfur diffusion
   Sulfur [extracellular space] ⇌ Sulfur [cytosol]
   Genes: none (spontaneous)
   MetaNetX MNXR138845

155. Taurine transport via ABC system, EC 3.6.3.36
   ATP [cytosol] + H2O [cytosol] + Taurine [extracellular space] → ADP [cytosol] + H+ [cytosol] + Phosphate [cytosol] + Taurine [cytosol]
   Genes: k141_32_2 or k141_61_65
   Rhea 14613, 14614; MetaNetX MNXR104732

156. Thymidine transport in via proton symport
   H+ [extracellular space] + Thymidine [extracellular space] → H+ [cytosol] + Thymidine [cytosol]
   Genes: k141_61_27
   Rhea 29955, 29956; MetaNetX MNXR104818

157. L threonine reversible transport via proton symport
   H+ [extracellular space] + L-Threonine [extracellular space] → H+ [cytosol] + L-Threonine [cytosol]
   Genes: k141_54_18
   Rhea 28883, 28884; MetaNetX MNXR104850

158. Trehalose  transport via ABC system
   ATP [cytosol] + H2O [cytosol] + Trehalose [extracellular space] → ADP [cytosol] + H+ [cytosol] + Phosphate [cytosol] + Trehalose [cytosol]
   Genes: k141_0_270 or k141_31_17
   MetaNetX MNXR104930

159. Trehalose transport via PEP:Pyr PTS, EC 2.7.1.69
   Phosphoenolpyruvate [cytosol] + Trehalose [extracellular space] → Pyruvate [cytosol] + Alpha,alpha'-Trehalose 6-phosphate [cytosol]
   Genes: k141_54_123 or (k141_43_85 and k141_8_51 and k141_8_52) or (k141_54_28 and k141_8_51 and k141_8_52)
   MetaNetX MNXR104931

160. L tryptophan reversible transport via proton symport
   H+ [extracellular space] + L-Tryptophan [extracellular space] → H+ [cytosol] + L-Tryptophan [cytosol]
   Genes: k141_54_18
   Rhea 28879, 28880; MetaNetX MNXR104950

161. Thiosulfate transport via ABC system, EC 3.6.3.25
   ATP [cytosol] + H2O [cytosol] + Thiosulfate [extracellular space] → ADP [cytosol] + H+ [cytosol] + Phosphate [cytosol] + Thiosulfate [cytosol]
   Genes: k141_13_19 or k141_54_86
   Rhea 29871, 29872; MetaNetX MNXR104964

162. Trithionate transport
   Trithionate [extracellular space] → Trithionate [periplasm]
   MetaNetX MNXR104975

163. L tyrosine reversible transport via proton symport
   H+ [extracellular space] + L-Tyrosine [extracellular space] → H+ [cytosol] + L-Tyrosine [cytosol]
   Genes: k141_54_18
   Rhea 28875, 28876; MetaNetX MNXR105003

164. Urate permease
   H+ [extracellular space] + Urate [extracellular space] → H+ [cytosol] + Urate [cytosol]
   Genes: k141_57_27
   MetaNetX MNXR105146

165. Uracil transport in via proton symport
   H+ [extracellular space] + Uracil [extracellular space] → H+ [cytosol] + Uracil [cytosol]
   Genes: k141_57_27 or k141_61_91
   Rhea 29239, 29240; MetaNetX MNXR105148

166. L-valine transport via ABC system
   ATP [cytosol] + H2O [cytosol] + L-Valine [extracellular space] → ADP [cytosol] + H+ [cytosol] + Phosphate [cytosol] + L-Valine [cytosol]
   Genes: k141_19_2 or k141_34_12 or k141_34_13 or k141_54_17 or k141_8_32 or (k141_13_19 and k141_3_79)
   Rhea 29803, 29804; MetaNetX MNXR105187

167. L valine reversible transport via proton symport
   H+ [extracellular space] + L-Valine [extracellular space] → H+ [cytosol] + L-Valine [cytosol]
   Genes: k141_0_32 or k141_34_49 or k141_54_19
   MetaNetX MNXR105188

168. Xanthine transport in via proton symport
   H+ [extracellular space] + Xanthine [extracellular space] → H+ [cytosol] + Xanthine [cytosol]
   Genes: k141_57_27 or k141_61_91
   Rhea 29663, 29664; MetaNetX MNXR105227

169. Xylotriose ABC transport
   ATP [cytosol] + H2O [cytosol] + Xylotriose [extracellular space] → ADP [cytosol] + H+ [cytosol] + Phosphate [cytosol] + Xylotriose [cytosol]
   Genes: k141_11_237
   MetaNetX MNXR105250

170. Oligo-xylan ABC transport
   ATP [cytosol] + H2O [cytosol] + Xylan (4 backbone units, 1 glcur side chain) [extracellular space] → ADP [cytosol] + H+ [cytosol] + Phosphate [cytosol] + Xylan (4 backbone units, 1 glcur side chain) [cytosol]
   Genes: k141_11_237 or (k141_0_289 and k141_0_290 and k141_54_68 and k141_54_69)
   MetaNetX MNXR105251

171. Xylobiose ABC transport
   ATP [cytosol] + H2O [cytosol] + Xylobiose [extracellular space] → ADP [cytosol] + H+ [cytosol] + Phosphate [cytosol] + Xylobiose [cytosol]
   Genes: k141_11_237
   MetaNetX MNXR105252

172. D-xylose transport via ABC system
   ATP [cytosol] + H2O [cytosol] + D-Xylose [extracellular space] → ADP [cytosol] + H+ [cytosol] + Phosphate [cytosol] + D-Xylose [cytosol]
   Genes: k141_11_237 or (k141_13_20 and k141_54_137) or (k141_0_289 and k141_0_290 and k141_54_68 and k141_54_69)
   Rhea 29899, 29900; MetaNetX MNXR105268

173. D-xylose transport in via proton symport
   H+ [extracellular space] + D-Xylose [extracellular space] → H+ [cytosol] + D-Xylose [cytosol]
   Genes: k141_11_49 or k141_7_9
   Rhea 28959, 28960; MetaNetX MNXR105271

174. Zinc transport via ABC system, EC 3.6.3.5
   ATP [cytosol] + H2O [cytosol] + Zinc [extracellular space] → ADP [cytosol] + H+ [cytosol] + Phosphate [cytosol] + Zinc [cytosol]
   Genes: k141_14_142 or k141_34_70 or (k141_13_94 and k141_13_95) or (k141_13_94 and k141_34_69) or (k141_0_177 and k141_13_43 and k141_13_95) or (k141_0_177 and k141_13_94 and k141_13_95) or (k141_13_93 and k141_13_94 and k141_13_95) or (k141_13_94 and k141_13_95 and k141_34_68)
   Rhea 29795, 29796; MetaNetX MNXR105281

175. Facilitated diffusion
   Folate [extracellular space] → Folate [cytosol]
   Genes: k141_54_85 and k141_54_86 and k141_54_87
   MetaNetX MNXR105408

176. Acetoin transport via ABC system
   R Acetoin [extracellular space] + ATP [cytosol] + H2O [cytosol] → R Acetoin [cytosol] + ADP [cytosol] + H+ [cytosol] + Phosphate [cytosol]
   Genes: k141_0_185 or (k141_0_190 and k141_60_16)
   MetaNetX MNXR95424

177. Acetoin efflux  via ABC system
   R Acetoin [cytosol] + ATP [cytosol] + H2O [cytosol] → R Acetoin [extracellular space] + ADP [cytosol] + H+ [cytosol] + Phosphate [cytosol]
   Genes: k141_0_190 and k141_60_16
   MetaNetX MNXR95425

178. Choline transport via ABC system
   ATP [cytosol] + Choline [extracellular space] + H2O [cytosol] → ADP [cytosol] + Choline [cytosol] + H+ [cytosol] + Phosphate [cytosol]
   Genes: (k141_43_156 and k141_43_157) or (k141_11_121 and k141_43_156 and k141_43_157)
   Rhea 38715, 38716; MetaNetX MNXR96691

179. T00114b
   ATP [cytosol] + Choline [cytosol] + H2O [cytosol] → ADP [cytosol] + Choline [extracellular space] + H+ [cytosol] + Phosphate [cytosol]
   Genes: k141_43_156 and k141_43_157

180. Cobalt (Co+2) transport via diffusion (extracellular to cytoplasm)
   Co2+ [cytosol] ⇌ Co2+ [extracellular space]
   Genes: k141_16_45 or k141_17_95 or k141_5_62 or k141_61_105
   Rhea 28578, 28579; MetaNetX MNXR96821

181. Cobalt transport via ABC system
   ATP [cytosol] + Co2+ [extracellular space] + H2O [cytosol] → ADP [cytosol] + Co2+ [cytosol] + H+ [cytosol] + Phosphate [cytosol]
   Genes: k141_54_86 or k141_55_20 or (k141_54_85 and k141_54_86 and k141_54_87)
   Rhea 32779, 32780; MetaNetX MNXR96862

182. Copper transport via ABC system, EC 3.6.3.4
   ATP [cytosol] + Copper [extracellular space] + H2O [cytosol] → ADP [cytosol] + Copper [cytosol] + H+ [cytosol] + Phosphate [cytosol]
   Genes: k141_14_137
   Rhea 10376, 10377; MetaNetX MNXR96952

183. Copper export via ATPase, EC 3.6.3.4
   ATP [cytosol] + Copper [cytosol] + H2O [cytosol] → ADP [cytosol] + Copper [extracellular space] + H+ [cytosol] + Phosphate [cytosol]
   Genes: k141_14_136 or k141_14_137 or (k141_14_136 and k141_14_137)
   Rhea 10376, 10377; MetaNetX MNXR96950

184. L-histidine transport via ABC system, EC 3.6.3.21
   ATP [cytosol] + H2O [cytosol] + L-Histidine [extracellular space] → ADP [cytosol] + H+ [cytosol] + L-Histidine [cytosol] + Phosphate [cytosol]
   Genes: k141_19_2 or k141_34_12 or k141_34_13 or k141_54_17 or k141_61_167 or k141_8_32
   Rhea 29891, 29892; MetaNetX MNXR100644

185. HISt2r1
   H+ [extracellular space] + L-Histidine [cytosol] → H+ [cytosol] + L-Histidine [extracellular space]

186. D-methionine transport via ABC system
   ATP [cytosol] + H2O [cytosol] + D-Methionine [extracellular space] → ADP [cytosol] + H+ [cytosol] + D-Methionine [cytosol] + Phosphate [cytosol]
   Genes: (k141_11_277 and k141_11_278) or (k141_54_17 and k141_8_32) or (k141_11_203 and k141_11_204 and k141_11_205) or (k141_11_203 and k141_11_205 and k141_61_19) or (k141_11_277 and k141_11_278 and k141_11_279) or (k141_11_277 and k141_11_279 and k141_61_19)
   Rhea 29767, 29768; MetaNetX MNXR101472

187. Methionine antiporter
   H+ [extracellular space] + D-Methionine [cytosol] → H+ [cytosol] + D-Methionine [extracellular space]
   Genes: k141_11_281

188. Magnesium transport via ABC system, EC 3.6.3.2
   ATP [cytosol] + H2O [cytosol] + Magnesium [extracellular space] → ADP [cytosol] + H+ [cytosol] + Magnesium [cytosol] + Phosphate [cytosol]
   Genes: k141_11_274 or k141_5_62
   Rhea 10260, 10261; MetaNetX MNXR101505

189. Magnesium transport in/out via permease (no H+)
   Magnesium [cytosol] ⇌ Magnesium [extracellular space]
   Genes: k141_16_45 or k141_17_95 or k141_37_47 or k141_55_22 or k141_5_62 or k141_61_105
   Rhea 29827, 29828; MetaNetX MNXR101507

190. Manganese transport via ABC system, EC 3.6.3.35
   ATP [cytosol] + H2O [cytosol] + Manganese [extracellular space] → ADP [cytosol] + H+ [cytosol] + Manganese [cytosol] + Phosphate [cytosol]
   Genes: k141_19_5 or (k141_13_94 and k141_34_69) or (k141_34_69 and k141_34_70) or (k141_34_68 and k141_34_69 and k141_34_70)
   Rhea 17365, 17366; MetaNetX MNXR101680

191. Mn2t
   2 H+ [extracellular space] + Manganese [cytosol] → 2 H+ [cytosol] + Manganese [extracellular space]
   Genes: k141_14_193

192. Manganese transport in via proton symport
   H+ [extracellular space] + Manganese [extracellular space] → H+ [cytosol] + Manganese [cytosol]
   Genes: k141_14_193
   Rhea 29007, 29008; MetaNetX MNXR101681

193. D-ribose transport via ABC system, EC 3.6.3.17
   ATP [cytosol] + H2O [cytosol] + D-Ribose [extracellular space] → ADP [cytosol] + H+ [cytosol] + Phosphate [cytosol] + D-Ribose [cytosol]
   Genes: k141_0_270 or k141_34_54 or k141_54_137 or (k141_11_162 and k141_54_137) or (k141_0_270 and k141_11_264 and k141_34_55) or (k141_11_162 and k141_54_137 and k141_54_142)
   Rhea 29903, 29904; MetaNetX MNXR104034

194. D ribose transport out via ABC system
   ATP [cytosol] + H2O [cytosol] + D-Ribose [cytosol] → ADP [cytosol] + H+ [cytosol] + Phosphate [cytosol] + D-Ribose [extracellular space]
   Genes: k141_11_162 or k141_11_163 or (k141_11_162 and k141_54_137)
   Rhea 29903, 29904; MetaNetX MNXR104035